Pentose and glucuronate interconversions - Salmonella enterica subsp. enterica serovar Typhi CT18
KEGG pathway sty00040
Organism: Salmonella enterica subsp. enterica serovar Typhi CT18 (Prokaryotes > Bacteria > Enterobacteria > Salmonella)
Projected from a reference pathway through KEGG orthologs, so not all of it need apply to this organism.
Class: Metabolism > Carbohydrate metabolism

Glucuronate degradation, glucuronate => pyruvate + glyceraldehyde-3P (module M00061, complete in this genome):
Step 1: D-Glucuronate <=> D-Fructuronate (R01482, EC 5.3.1.12). Catalysed by glucuronate isomerase: uxaC (STY3308).
Step 2: D-Fructuronate <=> D-Mannonate. D-Mannonate + NAD+ <=> D-Fructuronate + NADH + H+ (R02454, EC 1.1.1.57). Catalysed by fructuronate reductase: STY1553, uxuB (STY3307).
Step 3: D-Mannonate <=> 2-Dehydro-3-deoxy-D-gluconate. D-Mannonate <=> 2-Dehydro-3-deoxy-D-gluconate + H2O (R05606, EC 4.2.1.8). Catalysed by mannonate dehydratase: uxuA (STY3306); mannonate dehydratase: rspA (STY1556).
Step 4: 2-Dehydro-3-deoxy-D-gluconate <=> 2-Dehydro-3-deoxy-6-phospho-D-gluconate. ATP + 2-Dehydro-3-deoxy-D-gluconate <=> ADP + 2-Dehydro-3-deoxy-6-phospho-D-gluconate (R01541, EC 2.7.1.45). Catalysed by 2-dehydro-3-deoxygluconokinase: kdgK (STY4191).
Step 5: 2-Dehydro-3-deoxy-6-phospho-D-gluconate <=> Pyruvate + D-Glyceraldehyde 3-phosphate. 2-Dehydro-3-deoxy-6-phospho-D-gluconate <=> D-Glyceraldehyde 3-phosphate + Pyruvate (R05605, EC 4.1.2.14). Catalysed by 2-dehydro-3-deoxyphosphogluconate aldolase / (4S)-4-hydroxy-2-oxoglutarate aldolase: eda (STY2091); 2-dehydro-3-deoxy-phosphogluconate aldolase: STY4018.

Further reactions:
* UDP-glucose <=> UDP-glucuronate. UDP-glucose + H2O + 2 NAD+ <=> UDP-glucuronate + 2 NADH + 2 H+ (R00286, EC 1.1.1.22). Catalysed by UDPglucose 6-dehydrogenase: ugd (STY2289).
* D-Xylulose <=> D-Xylulose 5-phosphate. ATP + D-Xylulose <=> ADP + D-Xylulose 5-phosphate (R01639, EC 2.7.1.17). Catalysed by xylulokinase: xylB (STY4138).
* Pectin => Pectate. Pectin + n H2O <=> n Methanol + Pectate (R02362, EC 3.1.1.11). Catalysed by pectinesterase: ybhC (STY0819).
* D-Glucose 1-phosphate => UDP-glucose. UTP + D-Glucose 1-phosphate <=> Diphosphate + UDP-glucose (R00289, EC 2.7.7.9). Catalysed by UTP--glucose-1-phosphate uridylyltransferase: galF (STY2308), galU (STY1298).
* D-Galacturonate <=> D-Tagaturonate (R01983, EC 5.3.1.12). Catalysed by glucuronate isomerase: uxaC.
* L-Gulonate <=> D-Fructuronate. L-Gulonate + NAD+ <=> D-Fructuronate + NADH + H+ (R10848, EC 1.1.1.380). Catalysed by L-gulonate 5-dehydrogenase: rspB (STY1555).
* 3-Dehydro-L-gulonate <=> (4R,5S)-4,5,6-Trihydroxy-2,3-dioxohexanoate. 3-Dehydro-L-gulonate + NAD+ <=> (4R,5S)-4,5,6-Trihydroxy-2,3-dioxohexanoate + NADH + H+ (R02637, EC 1.1.1.130). Catalysed by 3-dehydro-L-gulonate 2-dehydrogenase: STY4130.
* 3-Dehydro-L-gulonate <=> (4R,5S)-4,5,6-Trihydroxy-2,3-dioxohexanoate. 3-Dehydro-L-gulonate + NADP+ <=> (4R,5S)-4,5,6-Trihydroxy-2,3-dioxohexanoate + NADPH + H+ (R02639, EC 1.1.1.130). Catalysed by 3-dehydro-L-gulonate 2-dehydrogenase: STY4130.
* 3-Dehydro-L-gulonate => 3-Dehydro-L-gulonate 6-phosphate. 3-Dehydro-L-gulonate + ATP <=> 3-Dehydro-L-gulonate 6-phosphate + ADP (R07127, EC 2.7.1.53). Catalysed by L-xylulokinase: lyxK (STY4122).
* 3-Dehydro-L-gulonate 6-phosphate => L-Xylulose 5-phosphate. 3-Dehydro-L-gulonate 6-phosphate + H+ <=> L-Xylulose 5-phosphate + CO2 (R07125, EC 4.1.1.85). Catalysed by 3-dehydro-L-gulonate-6-phosphate decarboxylase: sgaH (STY4742), sgbH (STY4121).
* L-Xylulose <=> L-Xylulose 5-phosphate. ATP + L-Xylulose <=> ADP + L-Xylulose 5-phosphate (R01901, EC 2.7.1.53). Catalysed by L-xylulokinase: lyxK.
* L-Xylulose <=> L-Xylulose 1-phosphate. ATP + L-Xylulose <=> ADP + L-Xylulose 1-phosphate (R01902, EC 2.7.1.5). Catalysed by rhamnulokinase: rhaB (STY3826).
* D-Xylose <=> D-Xylulose (R01432, EC 5.3.1.5). Catalysed by xylose isomerase: xylA (STY4137).
* 5-Dehydro-4-deoxy-D-glucuronate <=> (4S)-4,6-Dihydroxy-2,5-dioxohexanoate (R04383, EC 5.3.1.17). Catalysed by 4-deoxy-L-threo-5-hexosulose-uronate ketol-isomerase: kduI (STY3163).
* 2-Dehydro-3-deoxy-D-gluconate <=> (4S)-4,6-Dihydroxy-2,5-dioxohexanoate. 2-Dehydro-3-deoxy-D-gluconate + NAD+ <=> (4S)-4,6-Dihydroxy-2,5-dioxohexanoate + NADH + H+ (R01542, EC 1.1.1.127). Catalysed by 2-dehydro-3-deoxy-D-gluconate 5-dehydrogenase: kduD (STY3162).
* D-Ribulose 5-phosphate <=> D-Xylulose 5-phosphate (R01529, EC 5.1.3.1). Catalysed by ribulose-phosphate 3-epimerase: rpe (STY4313), STY3790.
* D-Arabinose <=> D-Ribulose (R01577, EC 5.3.1.3). Catalysed by L-fucose/D-arabinose isomerase: fucI (STY3116).
* D-Ribulose <=> D-Ribulose 5-phosphate. ATP + D-Ribulose <=> ADP + D-Ribulose 5-phosphate (R01526, EC 2.7.1.16). Catalysed by L-ribulokinase: araB (STY0120).
* D-Ribulose => D-Ribulose 1-phosphate. ATP + D-Ribulose <=> ADP + D-Ribulose 1-phosphate (R12695, EC 2.7.1.51). Catalysed by L-fuculokinase: fucK (STY3117).
* D-Ribulose 1-phosphate <=> Glycerone phosphate + Glycolaldehyde (R12696, EC 4.1.2.17). Catalysed by L-fuculose-phosphate aldolase: fucA (STY3113).
* L-Arabinose <=> L-Ribulose (R01761, EC 5.3.1.4). Catalysed by L-arabinose isomerase: araA (STY0119).
* L-Ribulose <=> L-Ribulose 5-phosphate. ATP + L-Ribulose <=> ADP + L-Ribulose 5-phosphate (R02439, EC 2.7.1.16). Catalysed by L-ribulokinase: araB.
* L-Ribulose 5-phosphate <=> L-Xylulose 5-phosphate (R03244, EC 5.1.3.22). Catalysed by L-ribulose-5-phosphate 3-epimerase: sgaU (STY4743), sgbU (STY4120).
* L-Ribulose 5-phosphate <=> D-Xylulose 5-phosphate (R05850, EC 5.1.3.4). Catalysed by L-ribulose-5-phosphate 4-epimerase: sgaE (STY4744), sgbE (STY4119), araD (STY0118).

Modules complete in this genome:
* Glucuronate degradation, glucuronate => pyruvate + glyceraldehyde-3P (M00061)
